Cardiolipin Biosynthesis CL(i-12:0/i-18:0/a-25:0/a-13:0)[rac] (SMP0462078, PW480877)

Organism: Homo sapiens
Category: Metabolite Pathway / Metabolic

Description:
Cardiolipin (CL) is an important component of the inner mitochondrial membrane where it constitutes about 20% of the total lipid composition. It is essential for the optimal function of numerous enzymes that are involved in mitochondrial energy metabolism (Wikipedia). Cardiolipin biosynthesis occurs mainly in the mitochondria, but there also exists an alternative synthesis route for CDP-diacylglycerol that takes place in the endoplasmic reticulum. This second route may supplement this pathway. All membrane-localized enzymes are coloured dark green in the image. First, dihydroxyacetone phosphate (or glycerone phosphate) from glycolysis is used by the cytosolic enzyme glycerol-3-phosphate dehydrogenase [NAD(+)] to synthesize sn-glycerol 3-phosphate. Second, the mitochondrial outer membrane enzyme glycerol-3-phosphate acyltransferase esterifies an acyl-group to the sn-1 position of sn-glycerol 3-phosphate to form 1-acyl-sn-glycerol 3-phosphate (lysophosphatidic acid or LPA). Third, the enzyme 1-acyl-sn-glycerol-3-phosphate acyltransferase converts LPA into phosphatidic acid (PA or 1,2-diacyl-sn-glycerol 3-phosphate) by esterifying an acyl-group to the sn-2 position of the glycerol backbone. PA is then transferred to the inner mitochondrial membrane to continue cardiolipin synthesis. Fourth, magnesium-dependent phosphatidate cytidylyltransferase catalyzes the conversion of PA into CDP-diacylglycerol. Fifth, CDP-diacylglycerol--glycerol-3-phosphate 3-phosphatidyltransferase synthesizes phosphatidylglycerophosphate (PGP). Sixth, phosphatidylglycerophosphatase and protein-tyrosine phosphatase dephosphorylates PGP to form phosphatidylglycerol (PG). Last, cardiolipin synthase catalyzes the synthesis of cardiolipin by transferring a phosphatidyl group from a second CDP-diacylglycerol to PG. It requires a divalent metal cation cofactor.

Reactions among these elements:
1. Dihydroxyacetone phosphate + NADH => Glycerol 3-phosphate + NAD; enzyme: Glycerol-3-phosphate dehydrogenase [NAD(+)], cytoplasmic (GPD1)
2. Isododecanoyl-CoA + Glycerol 3-phosphate => Coenzyme A + LysoPA(i-12:0/0:0); enzyme: Glycerol-3-phosphate acyltransferase (GPAM)
3. LysoPA(i-12:0/0:0) + Isooctadecanoyl-CoA => PA(i-12:0/i-18:0) + Coenzyme A; enzyme: 1-Acyl-sn-glycerol-3-phosphate acyltransferase epsilon (AGPAT5)
4. Cytidine triphosphate + PA(i-12:0/i-18:0) => Pyrophosphate + CDP-DG(i-12:0/i-18:0); enzyme: Phosphatidate cytidylyltransferase 2 (CDS2)
5. CDP-DG(i-12:0/i-18:0) + Glycerol 3-phosphate => PGP(i-12:0/i-18:0) + Cytidine monophosphate; enzyme: CDP-diacylglycerol--glycerol-3-phosphate 3-phosphatidyltransferase, mitochondrial (PGS1)

Proteins:
Glycerol-3-phosphate dehydrogenase [NAD(+)], cytoplasmic (GPD1, P21695); 1-Acyl-sn-glycerol-3-phosphate acyltransferase epsilon (AGPAT5, Q9NUQ2); Phosphatidate cytidylyltransferase 2 (CDS2, O95674); CDP-diacylglycerol--glycerol-3-phosphate 3-phosphatidyltransferase, mitochondrial (PGS1, Q32NB8); Phosphatidylglycerophosphatase and protein-tyrosine phosphatase 1 (PTPMT1, Q8WUK0); Cardiolipin synthase (CRLS1, Q9UJA2); Glycerol-3-phosphate acyltransferase

Genes in the diagram:
GPAM

Metabolites:
CDP-DG(a-25:0/a-13:0); CDP-DG(i-12:0/i-18:0); Coenzyme A; Cytidine monophosphate; Cytidine triphosphate; Dihydroxyacetone phosphate; Glycerol 3-phosphate; Hydrogen Ion; Isododecanoyl-CoA; Isooctadecanoyl-CoA; LysoPA(i-12:0/0:0); NAD; NADH; PA(i-12:0/i-18:0); PG(16:0/16:0); PGP(i-12:0/i-18:0); Phosphate; Pyrophosphate; Water

References:
PMID 16678169, PMID 21173190, PMID 22409430, PMID 18238778, PMID 16460752, PMID 24549054, PMID 7772607, PMID 14702039, PMID 17974005